# Histidine metabolism - Alteromonas sp. Mex14
KEGG pathway altm00340
Organism: Alteromonas sp. Mex14 (Prokaryotes > Bacteria > other Gammaproteobacteria > Alteromonas)
Projected from a reference pathway through KEGG orthologs, so not all of it need apply to this organism.
Only part of this genome's gene assignments is listed here.
Class: Metabolism > Amino acid metabolism

[Reactions]
* 4-Imidazolone-5-propanoate => N-Formimino-L-glutamate. 4-Imidazolone-5-propanoate + H2O <=> N-Formimino-L-glutamate (R02288, EC 3.5.2.7). Catalysed by imidazolonepropionase: BM527_03790.

[Modules complete in this genome]
* Histidine degradation, histidine => N-formiminoglutamate => glutamate (M00045)
